Lysine metabolism in Streptococcus mutans GS 5
Subsystem of AGORA2 Streptococcus mutans GS 5, a genome-scale metabolic model of Streptococcus mutans GS 5, version 2.01. It holds 11 reactions and 13 genes.

1. Lysine biosynthesis AAA pathway 2/AcetylCoA to Lysine (ACCOALYS2)
   N2-Acetyl-L-aminoadipyl-delta-phosphate + NADPH → N2-Acetyl-L-aminoadipate semialdehyde + NADP+ + phosphate  (cytosol)
   Genes: I6L88_RS04405 [WP_002263802.1] or SMUGS5_RS04445 or WP_014834955.1

2. N2-(D-1-carboxylethyl)-L-lysine:NADP+ oxidoreductase (L-lysine-forming) (CELYSOR)
   H2O + Lysopine + NADP+ ⇌ H+ + L-lysine + NADPH + Pyruvate  (cytosol)
   Genes: proC [WP_002267840.1] or SMUGS5_RS08895

3. 4-hydroxy-tetrahydrodipicolinate synthase (4HTHDS)
   L-Aspartate 4-semialdehyde + Pyruvate ⇌ 4-hydroxy-tetrahydrodipicolinate + H2O + H+  (cytosol)
   Genes: 1198676.3.898.peg

4. 4-hydroxy-tetrahydrodipicolinate reductase (4HTHDR)
   4-hydroxy-tetrahydrodipicolinate + H+ + NADH ⇌ H2O + NAD+ + 2,3,4,5-Tetrahydrodipicolinate  (cytosol)
   Genes: 1198676.3.820.peg

5. L,L-diaminopimelate aminotransferase (irreversible) (26DAPLLATi)
   L-glutamate + H2O + H+ + 2,3,4,5-Tetrahydrodipicolinate → LL-2,6-Diaminoheptanedioate + 2-Oxoglutarate  (cytosol)
   Genes: 1198676.3.255.peg

6. diaminopimelate epimerase (DAPE), EC 5.1.1.7
   LL-2,6-Diaminoheptanedioate ⇌ meso-2,6-Diaminoheptanedioate  (cytosol)
   Genes: I6L88_RS05240 [WP_002261952.1]

7. Acetyl-L,L-diaminopimelate aminotransferase (ACEDIPIT), EC 2.6.1.-
   2-Oxoglutarate + N6-Acetyl-LL-2,6-diaminoheptanedioate ⇌ N Acetyl L 2 amino 6 oxopimelate + L-glutamate  (cytosol)
   Genes: 1198676.3.256.peg

8. N6-(L-1,3-Dicarboxypropyl)-L-lysine:NAD+ oxidoreductase (SACCRPOR)
   H2O + NAD+ + L-saccharopinate(1-) ⇌ L-allysine + L-glutamate + H+ + NADH  (cytosol)
   Genes: I6L88_RS03120 [WP_002268538.1]

9. 2,3,4,5-Tetrahydrodipicolinate:NAD+ oxidoreductase (THDPOR)
   NAD+ + 2,3,4,5-Tetrahydrodipicolinate ⇌ 2,3-Dihydrodipicolinate + H+ + NADH  (cytosol)
   Genes: WP_014834875.1

10. dihydrodipicolinate reductase (NADPH) (DHDPRy), EC 1.3.1.26
   2,3-Dihydrodipicolinate + H+ + NADPH → NADP+ + 2,3,4,5-Tetrahydrodipicolinate  (cytosol)
   Genes: WP_014834875.1

11. N-acetyl-L,L-diaminopimelate deacetylase irreversible (DAPDAi)
   H2O + N6-Acetyl-LL-2,6-diaminoheptanedioate → LL-2,6-Diaminoheptanedioate + Acetate  (cytosol)
   Genes: SMUGS5_RS01375